Purine and Pyrimidine Biosynthesis in Lactobacillus versmoldensis DSM 14857 KCTC 3814
Subsystem of EMBL GEMs Lactobacillus versmoldensis DSM 14857 KCTC 3814, a genome-scale metabolic model of Lactobacillus versmoldensis DSM 14857 KCTC 3814. It holds 24 reactions and 22 genes.
The model file names no subsystems; reactions are grouped by the subsystem or pathway that their identifiers have in BiGG, VMH, KEGG or MetaCyc, so a group may be only a fragment of its pathway.

1. Phosphoribosylaminoimidazole carboxylase (mutase rxn) (AIRC3), EC 5.4.99.18
   5-amino-1-(5-phospho-D-ribosyl)imidazole-4-carboxylate <=> 5-phosphoribosyl-5-carboxyaminoimidazole  (cytosol)
   Genes: WP_010623643.1

2. Aspartate carbamoyltransferase (ASPCT), EC 2.1.3.2
   L-Aspartate + Carbamoyl phosphate => N-Carbamoyl-L-aspartate + H+ + Phosphate  (cytosol)
   Genes: WP_010623796.1

3. Dihydroorotase (DHORTS), EC 3.5.2.3
   (S)-Dihydroorotate + H2O <=> N-Carbamoyl-L-aspartate + H+  (cytosol)
   Genes: WP_010623795.1

4. CTP synthase (glutamine) (CTPS2), EC 6.3.4.2
   ATP + L-Glutamine + H2O + UTP => ADP + CTP + L-Glutamate + 2 H+ + Phosphate  (cytosol)
   Genes: WP_010624975.1

5. Dihydoorotic acid dehydrogenase (quinone8) (DHORD2)
   (S)-Dihydroorotate + Ubiquinone-8 => Orotate + Ubiquinol-8  (cytosol)
   Genes: WP_010623792.1

6. Orotate phosphoribosyltransferase (ORPT), EC 2.4.2.10
   Orotidine 5'-phosphate + Diphosphate <=> Orotate + 5-Phospho-alpha-D-ribose 1-diphosphate  (cytosol)
   Genes: WP_010623793.1

7. Glutamine phosphoribosyldiphosphate amidotransferase (GLUPRT), EC 2.4.2.14
   L-Glutamine + H2O + 5-Phospho-alpha-D-ribose 1-diphosphate => L-Glutamate + Diphosphate + 5-Phospho-beta-D-ribosylamine  (cytosol)
   Genes: WP_010623637.1

8. Phosphoribosylglycinamide synthase (PRAGSr), EC 6.3.4.13
   ATP + Glycine + 5-Phospho-beta-D-ribosylamine <=> ADP + N1-(5-Phospho-D-ribosyl)glycinamide + H+ + Phosphate  (cytosol)
   Genes: WP_010623633.1

9. Phosphoribosylglycinamide formyltransferase (GARFT), EC 2.1.2.2
   10-Formyltetrahydrofolate + N1-(5-Phospho-D-ribosyl)glycinamide <=> N2-Formyl-N1-(5-phospho-D-ribosyl)glycinamide + H+ + 5,6,7,8-Tetrahydrofolate  (cytosol)
   Genes: WP_010623635.1

10. Phosphoribosylaminoimidazolecarboxamide formyltransferase (AICART), EC 2.1.2.3
   10-Formyltetrahydrofolate + 5-Amino-1-(5-Phospho-D-ribosyl)imidazole-4-carboxamide <=> 5-Formamido-1-(5-phospho-D-ribosyl)imidazole-4-carboxamide + 5,6,7,8-Tetrahydrofolate  (cytosol)
   Genes: WP_010623634.1

11. Dihydroorotic acid (menaquinone-8) (DHORD5)
   (S)-Dihydroorotate + Menaquinone 8 => Menaquinol 8 + Orotate  (cytosol)
   Genes: WP_010623792.1

12. Dihydoorotic acid dehydrogenase  irreversible (DHORDi), EC 1.3.99.11
   (S)-Dihydroorotate + O2 => Hydrogen peroxide + Orotate  (cytosol)
   Genes: WP_010623792.1

13. Orotidine-5'-phosphate decarboxylase (OMPDC), EC 4.1.1.23
   H+ + Orotidine 5'-phosphate => CO2 + UMP  (cytosol)
   Genes: WP_010623794.1

14. Phosphoribosylaminoimidazole synthase (PRAIS), EC 6.3.3.1
   ATP + 2-(Formamido)-N1-(5-phospho-D-ribosyl)acetamidine => ADP + 5-amino-1-(5-phospho-D-ribosyl)imidazole + 2 H+ + Phosphate  (cytosol)
   Genes: WP_010623636.1

15. Phosphoribosylaminoimidazole carboxylase (AIRC2), EC 6.3.4.18
   5-amino-1-(5-phospho-D-ribosyl)imidazole + ATP + Bicarbonate => 5-phosphoribosyl-5-carboxyaminoimidazole + ADP + H+ + Phosphate  (cytosol)
   Genes: WP_010623642.1

16. Phosphoribosylaminoimidazolesuccinocarboxamide synthase (PRASCSi), EC 6.3.2.6
   5-amino-1-(5-phospho-D-ribosyl)imidazole-4-carboxylate + L-Aspartate + ATP => (S)-2-[5-Amino-1-(5-phospho-D-ribosyl)imidazole-4-carboxamido]succinate + ADP + H+ + Phosphate  (cytosol)
   Genes: WP_010623641.1

17. Adenylosuccinate lyase (ADSL2r), EC 4.3.2.2
   (S)-2-[5-Amino-1-(5-phospho-D-ribosyl)imidazole-4-carboxamido]succinate <=> 5-Amino-1-(5-Phospho-D-ribosyl)imidazole-4-carboxamide + Fumarate  (cytosol)
   Genes: WP_010624393.1

18. Adenylsuccinate lyase (ADSL1r), EC 4.3.2.2
   N6-(1,2-Dicarboxyethyl)-AMP <=> AMP + Fumarate  (cytosol)
   Genes: WP_010624393.1

19. Adenylosuccinate synthase (ADSS), EC 6.3.4.4
   L-Aspartate + GTP + IMP => N6-(1,2-Dicarboxyethyl)-AMP + GDP + 2 H+ + Phosphate  (cytosol)
   Genes: WP_010625574.1

20. Guanylate kinase  GMPdATP (GK2), EC 2.7.4.8
   DATP + GMP <=> DADP + GDP  (cytosol)
   Genes: WP_010623671.1

21. GMP reductase (GMPR), EC 1.7.1.7
   GMP + 2 H+ + NADPH => IMP + NADP+ + Ammonium  (cytosol)
   Genes: WP_010623437.1

22. IMP dehydrogenase (IMPD), EC 1.1.1.205
   H2O + IMP + NAD+ => H+ + NADH + Xanthosine 5'-phosphate  (cytosol)
   Genes: WP_010625047.1 or WP_010625447.1

23. GMP synthase (GMPS), EC 6.3.5.2
   ATP + Ammonium + Xanthosine 5'-phosphate => AMP + GMP + 2 H+ + Diphosphate  (cytosol)
   Genes: WP_010624554.1

24. GMP synthase (GMPS2), EC 6.3.5.2
   ATP + L-Glutamine + H2O + Xanthosine 5'-phosphate => AMP + L-Glutamate + GMP + 2 H+ + Diphosphate  (cytosol)
   Genes: WP_010624554.1 or WP_010624645.1